Generated by homology with MetaCyc database (JunGeng/Microbiota-D3): L-lysine biosynthesis VI
Organism: an organism or community that the file does not name
6 reactions and 7 genes.

1. 4-hydroxy-tetrahydrodipicolinate synthase (DIHYDRODIPICSYN-RXN), EC 4.3.3.7
   L-aspartate 4-semialdehyde + pyruvate → (2S,4S)-4-hydroxy-2,3,4,5-tetrahydrodipicolinate + H+ + H2O  (system)
   Genes: WP_004610889.1
   Evidence: PMID 20503968

2. 4-hydroxy-tetrahydrodipicolinate reductase (RXN-14014), EC 1.17.1.8
   (2S,4S)-4-hydroxy-2,3,4,5-tetrahydrodipicolinate + NADH-P-OR-NOP + H+ → (S)-2,3,4,5-tetrahydrodipicolinate + NAD(P)+ + H2O  (system)
   Genes: WP_004610890.1
   Evidence: PMID 4378965

3. diaminopimelate epimerase (DIAMINOPIMEPIM-RXN), EC 5.1.1.7
   L,L-diaminopimelate ⇌ meso-diaminopimelate  (system)
   Genes: WP_004610332.1

4. diaminopimelate decarboxylase (DIAMINOPIMDECARB-RXN), EC 4.1.1.20
   meso-diaminopimelate + H+ → CO2 + L-lysine  (system)
   Genes: WP_004610891.1

5. aspartate kinase;aspartokinase (ASPARTATEKIN-RXN), EC 2.7.2.4
   ATP + L-aspartate → ADP + L-aspartyl-4-phosphate  (system)
   Genes: WP_004609401.1 or WP_039904016.1

6. aspartate semialdehyde dehydrogenase;aspartate-beta-semialdehyde dehydrogenase;aspartate-semialdehyde dehydrogenase (ASPARTATE-SEMIALDEHYDE-DEHYDROGENASE-RXN), EC 1.2.1.11
   L-aspartate 4-semialdehyde + NADP+ + phosphate ⇌ L-aspartyl-4-phosphate + NADPH + H+  (system)
   Genes: WP_004609400.1